One subsystem of Lactobacillus plantarum strain E2C2 (Tjmoutinho/Lactobacillus), a genome-scale metabolic model of Lactiplantibacillus plantarum: 11 reactions and 8 genes.
The model file names no subsystems; reactions are grouped by the subsystem or pathway that their identifiers have in BiGG, VMH, KEGG or MetaCyc, so a group may be only a fragment of its pathway.

1. ATP:pantothenate 4'-phosphotransferase, EC 2.7.1.33
   ATP + PAN <-> ADP + H+ + 4-phosphopantothenate  (cytosol)
   Genes: 1590_._193_._peg_._3445 or 1590_._193_._peg_._3445

2. (R)-4'-Phosphopantothenate:L-cysteine ligase, EC 6.3.2.5
   CTP + L-Cysteine + 4-phosphopantothenate -> PPi + CMP + 2 H+ + (R)-4'-Phosphopantothenoyl-L-cysteine  (cytosol)
   Genes: 1590_._193_._peg_._1848 or 1590_._193_._peg_._2364

3. ATP:pantothenate 4'-phosphotransferase, EC 2.7.1.33
   ATP + N-Pantothenoylcysteine <-> ADP + H+ + (R)-4'-Phosphopantothenoyl-L-cysteine  (cytosol)
   Genes: 1590_._193_._peg_._3445

4. N-[(R)-4'-Phosphopantothenoyl]-L-cysteine carboxy-lyase, EC 4.1.1.36
   H+ + (R)-4'-Phosphopantothenoyl-L-cysteine -> CO2 + Phosphopantetheine  (cytosol)
   Genes: (1590_._193_._peg_._1848 or 1590_._193_._peg_._2364) and (1590_._193_._peg_._1848 or 1590_._193_._peg_._2364)

5. ATP:pantetheine-4'-phosphate adenylyltransferase, EC 2.7.7.3
   ATP + Phosphopantetheine <-> PPi + Dephospho-CoA  (cytosol)
   Genes: 1590_._193_._peg_._3618

6. ATP:dephospho-CoA 3'-phosphotransferase, EC 2.7.1.24
   ATP + Dephospho-CoA -> ADP + CoA + H+  (cytosol)
   Genes: 1590_._193_._peg_._2464

7. ATP:pantothenate 4'-phosphotransferase, EC 2.7.1.33, 2.7.1.34
   ATP + Pantetheine <-> ADP + H+ + Phosphopantetheine  (cytosol)
   Genes: 1590_._193_._peg_._3445

8. (R)-4'-Phosphopantothenate:L-cysteine ligase, EC 6.3.2.5, 6.3.2.51
   ATP + L-Cysteine + 4-phosphopantothenate -> PPi + AMP + 2 H+ + (R)-4'-Phosphopantothenoyl-L-cysteine  (cytosol)
   Genes: 1590_._193_._peg_._1848 or 1590_._193_._peg_._2364

9. (R)-Pantoate:NADP+ 2-oxidoreductase, EC 1.1.1.169
   NADP + Pantoate <-> NADPH + H+ + 2-Dehydropantoate  (cytosol)
   Genes: (1590_._193_._peg_._2677 or 1590_._193_._peg_._2869) or (1590_._193_._peg_._2677 or 1590_._193_._peg_._2869)

10. 5,10-Methylenetetrahydrofolate:3-methyl-2-oxobutanoate hydroxymethyltransferase, EC 2.1.2.11
   H2O + 3-Methyl-2-oxobutanoate + 5-10-Methylenetetrahydrofolate <-> Tetrahydrofolate + 2-Dehydropantoate  (cytosol)
   Genes: 1590_._193_._peg_._2739

11. CoA:apo-[acyl-carrier-protein] pantetheinephosphotransferase, EC 2.7.8.-, 2.7.8.7
   CoA + apo-ACP -> Adenosine 3-5-bisphosphate + ACP  (cytosol)

Genes: 1590_._193_._peg_._1848, 1590_._193_._peg_._2364, 1590_._193_._peg_._2464, 1590_._193_._peg_._3618, 1590_._193_._peg_._3445, 1590_._193_._peg_._2677, 1590_._193_._peg_._2869, 1590_._193_._peg_._2739

Subsystem: Pantothenate and CoA biosynthesis